A KEGG organism pathway
Organism: Brucella suis bv. 3 (Prokaryotes > Bacteria > Alphaproteobacteria > Brucella) (part 2 of 8)
Genes are placed on KEGG's reference pathway by orthology. The organism may not use every step.

Reaction sequence 7
7. 3-(Imidazol-4-yl)-2-oxopropyl phosphate <=> L-Histidinol phosphate. L-Histidinol phosphate + 2-Oxoglutarate <=> 3-(Imidazol-4-yl)-2-oxopropyl phosphate + L-Glutamate (R03243, EC 2.6.1.9). Catalysed by histidinol-phosphate aminotransferase: DK67_1557, hisC (DK67_376).
8. L-Histidinol phosphate <=> L-Histidinol. L-Histidinol phosphate + H2O <=> L-Histidinol + Orthophosphate (R03013, EC 3.1.3.15). Catalysed by histidinol-phosphatase: hisN (DK67_2081).
9. L-Histidinol <=> L-Histidinal. L-Histidinol + NAD+ <=> L-Histidinal + NADH + H+ (R03012, EC 1.1.1.23). Catalysed by histidinol dehydrogenase: hisD (DK67_1986).
10. L-Histidinal <=> L-Histidine. L-Histidinal + H2O + NAD+ <=> L-Histidine + NADH + H+ (R01163, EC 1.1.1.23). Catalysed by histidinol dehydrogenase: hisD.

Reaction sequence 8
1. L-Aspartate <=> 4-Phospho-L-aspartate. ATP + L-Aspartate <=> ADP + 4-Phospho-L-aspartate (R00480, EC 2.7.2.4). Catalysed by aspartate kinase: DK67_480.
2. 4-Phospho-L-aspartate <=> L-Aspartate 4-semialdehyde. L-Aspartate 4-semialdehyde + Orthophosphate + NADP+ <=> 4-Phospho-L-aspartate + NADPH + H+ (R02291, EC 1.2.1.11). Catalysed by aspartate-semialdehyde dehydrogenase: asd (DK67_2840).
3. L-Aspartate 4-semialdehyde <=> (2S,4S)-4-Hydroxy-2,3,4,5-tetrahydrodipicolinate. L-Aspartate 4-semialdehyde + Pyruvate <=> (2S,4S)-4-Hydroxy-2,3,4,5-tetrahydrodipicolinate + H2O (R10147, EC 4.3.3.7). Catalysed by 4-hydroxy-tetrahydrodipicolinate synthase: dapA (DK67_1565), DK67_2413.
4. (2S,4S)-4-Hydroxy-2,3,4,5-tetrahydrodipicolinate <=> 2,3,4,5-Tetrahydrodipicolinate. 2,3,4,5-Tetrahydrodipicolinate + NAD+ + H2O <=> (2S,4S)-4-Hydroxy-2,3,4,5-tetrahydrodipicolinate + NADH + H+ (R04198, EC 1.17.1.8). Catalysed by 4-hydroxy-tetrahydrodipicolinate reductase: dapB (DK67_2997). Alternatively: 2,3,4,5-Tetrahydrodipicolinate + NADP+ + H2O <=> (2S,4S)-4-Hydroxy-2,3,4,5-tetrahydrodipicolinate + NADPH + H+ (R04199, EC 1.17.1.8). Catalysed by 4-hydroxy-tetrahydrodipicolinate reductase: dapB.
5. 2,3,4,5-Tetrahydrodipicolinate <=> N-Succinyl-2-L-amino-6-oxoheptanedioate. Succinyl-CoA + 2,3,4,5-Tetrahydrodipicolinate + H2O <=> CoA + N-Succinyl-2-L-amino-6-oxoheptanedioate (R04365, EC 2.3.1.117). Catalysed by 2,3,4,5-tetrahydropyridine-2,6-dicarboxylate N-succinyltransferase: dapD (DK67_2977).
6. N-Succinyl-2-L-amino-6-oxoheptanedioate <=> N-Succinyl-LL-2,6-diaminoheptanedioate. N-Succinyl-LL-2,6-diaminoheptanedioate + 2-Oxoglutarate <=> N-Succinyl-2-L-amino-6-oxoheptanedioate + L-Glutamate (R04475, EC 2.6.1.17). Catalysed by acetylornithine/N-succinyldiaminopimelate aminotransferase: argD (DK67_1245).
7. N-Succinyl-LL-2,6-diaminoheptanedioate <=> LL-2,6-Diaminoheptanedioate. N-Succinyl-LL-2,6-diaminoheptanedioate + H2O <=> Succinate + LL-2,6-Diaminoheptanedioate (R02734, EC 3.5.1.18). Catalysed by succinyl-diaminopimelate desuccinylase: dapE (DK67_2979).
8. LL-2,6-Diaminoheptanedioate <=> meso-2,6-Diaminoheptanedioate (R02735, EC 5.1.1.7). Catalysed by diaminopimelate epimerase: dapF (DK67_425).
9. meso-2,6-Diaminoheptanedioate <=> L-Lysine. meso-2,6-Diaminoheptanedioate <=> L-Lysine + CO2 (R00451, EC 4.1.1.20). Catalysed by diaminopimelate decarboxylase: lysA (DK67_380).

Reaction sequence 9
1. L-Leucine <=> 4-Methyl-2-oxopentanoate. L-Leucine + 2-Oxoglutarate <=> 4-Methyl-2-oxopentanoate + L-Glutamate (R01090, EC 2.6.1.42). Catalysed by branched-chain amino acid aminotransferase: DK67_2638.
2. 4-Methyl-2-oxopentanoate + Enzyme N6-(lipoyl)lysine => [Dihydrolipoyllysine-residue (2-methylpropanoyl)transferase] S-(3-methylbutanoyl)dihydrolipoyllysine. 4-Methyl-2-oxopentanoate + Thiamin diphosphate <=> 3-Methyl-1-hydroxybutyl-ThPP + CO2 (R07601, EC 1.2.4.4). Catalysed by 2-oxoisovalerate dehydrogenase E1 component subunit alpha: bkdA1 (DK67_2521); 2-oxoisovalerate dehydrogenase E1 component subunit beta: bkdA2 (DK67_2522); 2-oxoisovalerate dehydrogenase E1 component: DK67_2068, DK67_3029. Then: 3-Methyl-1-hydroxybutyl-ThPP + Enzyme N6-(lipoyl)lysine <=> [Dihydrolipoyllysine-residue (2-methylpropanoyl)transferase] S-(3-methylbutanoyl)dihydrolipoyllysine + Thiamin diphosphate (R07602, EC 1.2.4.4). Catalysed by 2-oxoisovalerate dehydrogenase E1 component subunit alpha: bkdA1; 2-oxoisovalerate dehydrogenase E1 component subunit beta: bkdA2; 2-oxoisovalerate dehydrogenase E1 component: DK67_2068, DK67_3029.
3. [Dihydrolipoyllysine-residue (2-methylpropanoyl)transferase] S-(3-methylbutanoyl)dihydrolipoyllysine <=> 3-Methylbutanoyl-CoA + Enzyme N6-(dihydrolipoyl)lysine. 3-Methylbutanoyl-CoA + Enzyme N6-(dihydrolipoyl)lysine <=> CoA + [Dihydrolipoyllysine-residue (2-methylpropanoyl)transferase] S-(3-methylbutanoyl)dihydrolipoyllysine (R04097, EC 2.3.1.168). Catalysed by 2-oxoisovalerate dehydrogenase E2 component (dihydrolipoyl transacylase): bkdB (DK67_2523).
4. Enzyme N6-(dihydrolipoyl)lysine <=> Enzyme N6-(lipoyl)lysine. Reaction R07618 (lpdA), as in step 6 of reaction sequence 2.
5. From the product of step 3: 3-Methylbutanoyl-CoA <=> 3-Methylcrotonyl-CoA. 3-Methylbutanoyl-CoA + FAD <=> 3-Methylcrotonyl-CoA + FADH2 (R04095, EC 1.3.8.4, 1.3.8.7). Catalysed by acyl-CoA dehydrogenase: DK67_2756; isovaleryl-CoA dehydrogenase: DK67_171.
6. 3-Methylcrotonyl-CoA <=> 3-Methylglutaconyl-CoA. ATP + 3-Methylcrotonyl-CoA + HCO3- <=> ADP + Orthophosphate + 3-Methylglutaconyl-CoA (R04138, EC 6.4.1.4). Catalysed by 3-methylcrotonyl-CoA carboxylase alpha subunit: DK67_173; 3-methylcrotonyl-CoA carboxylase beta subunit: DK67_172.
7. 3-Methylglutaconyl-CoA <=> (S)-3-Hydroxy-3-methylglutaryl-CoA. (S)-3-Hydroxy-3-methylglutaryl-CoA <=> 3-Methylglutaconyl-CoA + H2O (R02085, EC 4.2.1.18). Catalysed by methylglutaconyl-CoA hydratase: DK67_175.
8. (S)-3-Hydroxy-3-methylglutaryl-CoA <=> Acetoacetate. (S)-3-Hydroxy-3-methylglutaryl-CoA <=> Acetyl-CoA + Acetoacetate (R01360, EC 4.1.3.4). Catalysed by hydroxymethylglutaryl-CoA lyase: DK67_174.

Reaction sequence 10
1. ADP <=> dADP. dADP + Thioredoxin disulfide + H2O <=> Thioredoxin + ADP (R02017, EC 1.17.4.1). Catalysed by ribonucleoside-diphosphate reductase alpha chain: DK67_1939, DK67_2328; ribonucleoside-diphosphate reductase beta chain: DK67_2329.
2. dADP <=> dATP. ATP + dADP <=> ADP + dATP (R01137, EC 2.7.4.6). Catalysed by nucleoside-diphosphate kinase: DK67_1609.
3. New starting compound: GDP <=> dGDP. dGDP + Thioredoxin disulfide + H2O <=> GDP + Thioredoxin (R02019, EC 1.17.4.1). Catalysed by ribonucleoside-diphosphate reductase alpha chain: DK67_1939, DK67_2328; ribonucleoside-diphosphate reductase beta chain: DK67_2329.
4. dGDP <=> dGTP. ATP + dGDP <=> ADP + dGTP (R01857, EC 2.7.4.6). Catalysed by nucleoside-diphosphate kinase: DK67_1609.
5. New starting compound: CDP <=> dCDP. dCDP + Thioredoxin disulfide + H2O <=> Thioredoxin + CDP (R02024, EC 1.17.4.1). Catalysed by ribonucleoside-diphosphate reductase alpha chain: DK67_1939, DK67_2328; ribonucleoside-diphosphate reductase beta chain: DK67_2329.
6. dCDP <=> dCTP. ATP + dCDP <=> ADP + dCTP (R02326, EC 2.7.4.6). Catalysed by nucleoside-diphosphate kinase: DK67_1609.
7. New starting compound: UDP <=> dUDP. dUDP + Thioredoxin disulfide + H2O <=> Thioredoxin + UDP (R02018, EC 1.17.4.1). Catalysed by ribonucleoside-diphosphate reductase alpha chain: DK67_1939, DK67_2328; ribonucleoside-diphosphate reductase beta chain: DK67_2329.
8. dUDP <=> dUTP. ATP + dUDP <=> ADP + dUTP (R02331, EC 2.7.4.6). Catalysed by nucleoside-diphosphate kinase: DK67_1609.

Reaction sequence 11
1. Oxaloacetate <=> Phosphoenolpyruvate. ATP + Oxaloacetate <=> ADP + Phosphoenolpyruvate + CO2 (R00341, EC 4.1.1.49). Catalysed by phosphoenolpyruvate carboxykinase (ATP): pckA (DK67_277).
2. Phosphoenolpyruvate <=> 2-Phospho-D-glycerate. 2-Phospho-D-glycerate <=> Phosphoenolpyruvate + H2O (R00658, EC 4.2.1.11). Catalysed by enolase 1/2/3: eno (DK67_1155).
3. 2-Phospho-D-glycerate <=> 3-Phospho-D-glycerate (R01518, EC 5.4.2.11). Catalysed by 2,3-bisphosphoglycerate-dependent phosphoglycerate mutase: gpm1 (DK67_2998).
4. 3-Phospho-D-glycerate <=> 3-Phospho-D-glyceroyl phosphate. ATP + 3-Phospho-D-glycerate <=> ADP + 3-Phospho-D-glyceroyl phosphate (R01512, EC 2.7.2.3). Catalysed by phosphoglycerate kinase: DK67_606.
5. 3-Phospho-D-glyceroyl phosphate <=> D-Glyceraldehyde 3-phosphate. D-Glyceraldehyde 3-phosphate + Orthophosphate + NAD+ <=> 3-Phospho-D-glyceroyl phosphate + NADH + H+ (R01061, EC 1.2.1.12). Catalysed by glyceraldehyde 3-phosphate dehydrogenase (phosphorylating): gap (DK67_607).
6. D-Glyceraldehyde 3-phosphate <=> Glycerone phosphate (R01015, EC 5.3.1.1). Catalysed by triosephosphate isomerase (TIM): tpiA (DK67_1150).
7. Glycerone phosphate + D-Glyceraldehyde 3-phosphate <=> D-Fructose 1,6-bisphosphate. D-Fructose 1,6-bisphosphate <=> Glycerone phosphate + D-Glyceraldehyde 3-phosphate (R01068, EC 4.1.2.13). Catalysed by fructose-bisphosphate aldolase, class II: fba (DK67_2825).
8. D-Fructose 1,6-bisphosphate <=> D-Fructose 6-phosphate. D-Fructose 1,6-bisphosphate + H2O <=> D-Fructose 6-phosphate + Orthophosphate (R00762, EC 3.1.3.11). Catalysed by fructose-1,6-bisphosphatase I: DK67_2826; fructose-1,6-bisphosphatase II / sedoheptulose-1,7-bisphosphatase: glpX (DK67_1025).

Reaction sequence 12
1. GTP <=> Formamidopyrimidine nucleoside triphosphate. Reaction R00428 (folE), as in step 1 of reaction sequence 3.
2. Formamidopyrimidine nucleoside triphosphate <=> 2,5-Diaminopyrimidine nucleoside triphosphate. Reaction R05046 (folE), as in step 2 of reaction sequence 3.
3. 2,5-Diaminopyrimidine nucleoside triphosphate <=> 2,5-Diamino-6-(5'-triphosphoryl-3',4'-trihydroxy-2'-oxopentyl)-amino-4-oxopyrimidine. Reaction R05048 (folE), as in step 3 of reaction sequence 3.
4. 2,5-Diamino-6-(5'-triphosphoryl-3',4'-trihydroxy-2'-oxopentyl)-amino-4-oxopyrimidine <=> 7,8-Dihydroneopterin 3'-triphosphate. Reaction R04639 (folE), as in step 4 of reaction sequence 3.
5. 7,8-Dihydroneopterin 3'-triphosphate <=> 6-Carboxy-5,6,7,8-tetrahydropterin. 7,8-Dihydroneopterin 3'-triphosphate + H2O <=> 6-Carboxy-5,6,7,8-tetrahydropterin + Acetaldehyde + Triphosphate (R09959, EC 4.1.2.50). Catalysed by 6-pyruvoyltetrahydropterin/6-carboxytetrahydropterin synthase: queD (DK67_390).
6. 6-Carboxy-5,6,7,8-tetrahydropterin <=> 7-Carboxy-7-carbaguanine. 6-Carboxy-5,6,7,8-tetrahydropterin <=> 7-Carboxy-7-carbaguanine + Ammonia (R10002, EC 4.3.99.3). Catalysed by 7-carboxy-7-deazaguanine synthase: queE (DK67_389).
7. 7-Carboxy-7-carbaguanine <=> 7-Cyano-7-carbaguanine. 2 ATP + Ammonia + 7-Carboxy-7-carbaguanine <=> 2 AMP + 2 Diphosphate + 7-Cyano-7-carbaguanine (R09978, EC 6.3.4.20). Catalysed by 7-cyano-7-deazaguanine synthase: queC (DK67_391).
8. 7-Cyano-7-carbaguanine <=> 7-Aminomethyl-7-carbaguanine. 7-Aminomethyl-7-carbaguanine + 2 NADP+ <=> 7-Cyano-7-carbaguanine + 2 NADPH + 2 H+ (R07605, EC 1.7.1.13). Catalysed by 7-cyano-7-deazaguanine reductase: queF (DK67_1108).

Reaction sequence 13
1. Phosphoenolpyruvate + D-Erythrose 4-phosphate <=> 2-Dehydro-3-deoxy-D-arabino-heptonate 7-phosphate. Phosphoenolpyruvate + D-Erythrose 4-phosphate + H2O <=> 2-Dehydro-3-deoxy-D-arabino-heptonate 7-phosphate + Orthophosphate (R01826, EC 2.5.1.54). Catalysed by 3-deoxy-7-phosphoheptulonate synthase: DK67_1907.
2. 2-Dehydro-3-deoxy-D-arabino-heptonate 7-phosphate <=> 3-Dehydroquinate. 2-Dehydro-3-deoxy-D-arabino-heptonate 7-phosphate <=> 3-Dehydroquinate + Orthophosphate (R03083, EC 4.2.3.4). Catalysed by 3-dehydroquinate synthase: aroB (DK67_339).
3. 3-Dehydroquinate <=> 3-Dehydroshikimate. 3-Dehydroquinate <=> 3-Dehydroshikimate + H2O (R03084, EC 4.2.1.10). Catalysed by 3-dehydroquinate dehydratase II: aroQ (DK67_1809).
4. 3-Dehydroshikimate <=> Shikimate. Shikimate + NADP+ <=> 3-Dehydroshikimate + NADPH + H+ (R02413, EC 1.1.1.25). Catalysed by shikimate dehydrogenase: aroE (DK67_297).
5. Shikimate <=> Shikimate 3-phosphate. ATP + Shikimate <=> ADP + Shikimate 3-phosphate (R02412, EC 2.7.1.71). Catalysed by shikimate kinase: DK67_338.
6. Shikimate 3-phosphate <=> 5-O-(1-Carboxyvinyl)-3-phosphoshikimate. Phosphoenolpyruvate + Shikimate 3-phosphate <=> Orthophosphate + 5-O-(1-Carboxyvinyl)-3-phosphoshikimate (R03460, EC 2.5.1.19). Catalysed by 3-phosphoshikimate 1-carboxyvinyltransferase: aroA (DK67_165).
7. 5-O-(1-Carboxyvinyl)-3-phosphoshikimate <=> Chorismate. 5-O-(1-Carboxyvinyl)-3-phosphoshikimate <=> Chorismate + Orthophosphate (R01714, EC 4.2.3.5). Catalysed by chorismate synthase: aroC (DK67_1359).

Reaction sequence 14
1. D-Fructose 6-phosphate <=> D-Glucosamine 6-phosphate. L-Glutamine + D-Fructose 6-phosphate <=> L-Glutamate + D-Glucosamine 6-phosphate (R00768, EC 2.6.1.16). Catalysed by glutamine---fructose-6-phosphate transaminase (isomerizing): glmS (DK67_2576), DK67_2866.
2. D-Glucosamine 6-phosphate <=> alpha-D-Glucosamine 1-phosphate. alpha-D-Glucosamine 1-phosphate <=> D-Glucosamine 6-phosphate (R02060, EC 5.4.2.10). Catalysed by phosphoglucosamine mutase: glmM (DK67_642).
3. alpha-D-Glucosamine 1-phosphate <=> N-Acetyl-alpha-D-glucosamine 1-phosphate. Acetyl-CoA + alpha-D-Glucosamine 1-phosphate <=> CoA + N-Acetyl-alpha-D-glucosamine 1-phosphate (R05332, EC 2.3.1.157). Catalysed by bifunctional UDP-N-acetylglucosamine pyrophosphorylase / glucosamine-1-phosphate N-acetyltransferase: glmU (DK67_2577).
4. N-Acetyl-alpha-D-glucosamine 1-phosphate <=> UDP-N-acetyl-alpha-D-glucosamine. UTP + N-Acetyl-alpha-D-glucosamine 1-phosphate <=> Diphosphate + UDP-N-acetyl-alpha-D-glucosamine (R00416, EC 2.7.7.23). Catalysed by bifunctional UDP-N-acetylglucosamine pyrophosphorylase / glucosamine-1-phosphate N-acetyltransferase: glmU.
5. UDP-N-acetyl-alpha-D-glucosamine <=> UDP-N-acetyl-3-(1-carboxyvinyl)-D-glucosamine. Phosphoenolpyruvate + UDP-N-acetyl-alpha-D-glucosamine <=> UDP-N-acetyl-3-(1-carboxyvinyl)-D-glucosamine + Orthophosphate (R00660, EC 2.5.1.7). Catalysed by UDP-N-acetylglucosamine 1-carboxyvinyltransferase: murA (DK67_1984).
6. UDP-N-acetyl-3-(1-carboxyvinyl)-D-glucosamine <=> UDP-N-acetylmuramate. UDP-N-acetylmuramate + NAD+ <=> UDP-N-acetyl-3-(1-carboxyvinyl)-D-glucosamine + NADH + H+ (R03191, EC 1.3.1.98). Catalysed by UDP-N-acetylmuramate dehydrogenase: murB (DK67_878). Alternatively: UDP-N-acetylmuramate + NADP+ <=> UDP-N-acetyl-3-(1-carboxyvinyl)-D-glucosamine + NADPH + H+ (R03192, EC 1.3.1.98). Catalysed by UDP-N-acetylmuramate dehydrogenase: murB.

Reaction sequence 15
1. Chorismate <=> Anthranilate. Chorismate + Ammonia <=> Anthranilate + Pyruvate + H2O (R00985, EC 4.1.3.27). Catalysed by anthranilate synthase: DK67_754. Alternatively: Chorismate + L-Glutamine <=> Anthranilate + Pyruvate + L-Glutamate (R00986, EC 4.1.3.27). Catalysed by anthranilate synthase: DK67_754.
2. Anthranilate <=> N-(5-Phospho-D-ribosyl)anthranilate. N-(5-Phospho-D-ribosyl)anthranilate + Diphosphate <=> Anthranilate + 5-Phospho-alpha-D-ribose 1-diphosphate (R01073, EC 2.4.2.18). Catalysed by anthranilate phosphoribosyltransferase: trpD (DK67_1148).
3. N-(5-Phospho-D-ribosyl)anthranilate <=> 1-(2-Carboxyphenylamino)-1-deoxy-D-ribulose 5-phosphate (R03509, EC 5.3.1.24). Catalysed by phosphoribosylanthranilate isomerase: DK67_259.
4. 1-(2-Carboxyphenylamino)-1-deoxy-D-ribulose 5-phosphate <=> Indoleglycerol phosphate. 1-(2-Carboxyphenylamino)-1-deoxy-D-ribulose 5-phosphate <=> Indoleglycerol phosphate + CO2 + H2O (R03508, EC 4.1.1.48). Catalysed by indole-3-glycerol phosphate synthase: DK67_1147.
5. Indoleglycerol phosphate <=> L-Tryptophan. L-Serine + Indoleglycerol phosphate <=> L-Tryptophan + D-Glyceraldehyde 3-phosphate + H2O (R02722, EC 4.2.1.20). Catalysed by tryptophan synthase alpha chain: trpA (DK67_262); tryptophan synthase beta chain: trpB (DK67_260).

Reaction sequence 16
1. Uracil <=> 5,6-Dihydrouracil. 5,6-Dihydrouracil + NAD+ <=> Uracil + NADH + H+ (R00977, EC 1.3.1.1). Catalysed by dihydropyrimidine dehydrogenase (NAD+) subunit PreT: DK67_1229; dihydropyrimidine dehydrogenase (NAD+) subunit PreA: DK67_1228.
2. 5,6-Dihydrouracil <=> 3-Ureidopropionate. 5,6-Dihydrouracil + H2O <=> 3-Ureidopropionate (R02269, EC 3.5.2.2). Catalysed by dihydropyrimidinase: hydA (DK67_1224).
3. 3-Ureidopropionate <=> beta-Alanine. 3-Ureidopropionate + H2O <=> beta-Alanine + CO2 + Ammonia (R00905, EC 3.5.1.6). Catalysed by beta-ureidopropionase / N-carbamoyl-L-amino-acid hydrolase: DK67_1225.
4. New starting compound: Thymine <=> (R)-5,6-Dihydrothymine. (R)-5,6-Dihydrothymine + NAD+ <=> Thymine + NADH + H+ (R11026, EC 1.3.1.1). Catalysed by dihydropyrimidine dehydrogenase (NAD+) subunit PreT: DK67_1229; dihydropyrimidine dehydrogenase (NAD+) subunit PreA: DK67_1228.
5. (R)-5,6-Dihydrothymine <=> (R)-3-Ureidoisobutyrate. (R)-5,6-Dihydrothymine + H2O <=> (R)-3-Ureidoisobutyrate (R03055, EC 3.5.2.2). Catalysed by dihydropyrimidinase: hydA.
6. (R)-3-Ureidoisobutyrate <=> (R)-3-Amino-2-methylpropanoate. (R)-3-Ureidoisobutyrate + H2O <=> (R)-3-Amino-2-methylpropanoate + CO2 + Ammonia (R04666, EC 3.5.1.6). Catalysed by beta-ureidopropionase / N-carbamoyl-L-amino-acid hydrolase: DK67_1225.

Reaction sequence 17
1. Acetyl-CoA + Oxaloacetate <=> Citrate. Reaction R00351 (gltA), as in step 1 of reaction sequence 2.
2. Citrate <=> cis-Aconitate. Reaction R01325 (acnA), as in step 2 of reaction sequence 2.
3. cis-Aconitate <=> Isocitrate. Reaction R01900 (acnA), as in step 2 of reaction sequence 2.
4. Isocitrate <=> Glyoxylate. Isocitrate <=> Succinate + Glyoxylate (R00479, EC 4.1.3.1). Catalysed by isocitrate/methylisocitrate lyase: aceA (DK67_714).
5. Acetyl-CoA + Glyoxylate <=> (S)-Malate. (S)-Malate + CoA <=> Acetyl-CoA + H2O + Glyoxylate (R00472, EC 2.3.3.9). Catalysed by malate synthase: glcB (DK67_679).
6. (S)-Malate <=> Oxaloacetate. Reaction R00342 (mdh), as in step 10 of reaction sequence 2.

Reaction sequence 18
1. L-Aspartate <=> 4-Phospho-L-aspartate. Reaction R00480 (DK67_480), as in step 1 of reaction sequence 8.
2. 4-Phospho-L-aspartate <=> L-Aspartate 4-semialdehyde. Reaction R02291 (asd), as in step 2 of reaction sequence 8.
3. L-Aspartate 4-semialdehyde <=> L-Homoserine. L-Homoserine + NAD+ <=> L-Aspartate 4-semialdehyde + NADH + H+ (R01773, EC 1.1.1.3). Catalysed by homoserine dehydrogenase: DK67_1024. Alternatively: L-Homoserine + NADP+ <=> L-Aspartate 4-semialdehyde + NADPH + H+ (R01775, EC 1.1.1.3). Catalysed by homoserine dehydrogenase: DK67_1024.
4. L-Homoserine <=> O-Phospho-L-homoserine. ATP + L-Homoserine <=> ADP + O-Phospho-L-homoserine (R01771, EC 2.7.1.39). Catalysed by homoserine kinase type II: thrB (DK67_1404).
5. O-Phospho-L-homoserine <=> L-Threonine. O-Phospho-L-homoserine + H2O <=> L-Threonine + Orthophosphate (R01466, EC 4.2.3.1). Catalysed by threonine synthase: thrC (DK67_1412).

Reaction sequence 19
1. UDP <=> dUDP. Reaction R02018 (DK67_1939, DK67_2328, DK67_2329), as in step 7 of reaction sequence 10.
2. dUDP <=> dUTP. Reaction R02331 (DK67_1609), as in step 8 of reaction sequence 10.
3. dUTP <=> dUMP. dUTP + H2O <=> dUMP + Diphosphate (R02100, EC 3.6.1.23). Catalysed by dUTP diphosphatase: dut (DK67_656).
4. dUMP <=> dTMP. dUMP + 5,10-Methylenetetrahydrofolate <=> Dihydrofolate + dTMP (R02101, EC 2.1.1.45). Catalysed by thymidylate synthase: thyA (DK67_906).
5. dTMP <=> dTDP. ATP + dTMP <=> ADP + dTDP (R02094, EC 2.7.4.9). Catalysed by dTMP kinase: tmk (DK67_1889).
6. dTDP <=> dTTP. ATP + dTDP <=> ADP + dTTP (R02093, EC 2.7.4.6). Catalysed by nucleoside-diphosphate kinase: DK67_1609.

Reaction sequence 20 (genes listed for only part of it)
1. AMP <=> IMP. Reaction R00181. No gene is listed for this step.
2. IMP <=> Inosine. IMP + H2O <=> Inosine + Orthophosphate (R01126, EC 3.1.3.5). Catalysed by 5'/3'-nucleotidase: surE (DK67_1788).
3. From the substrate of step 1: AMP <=> Adenosine. AMP + H2O <=> Adenosine + Orthophosphate (R00183, EC 3.1.3.5). Catalysed by 5'/3'-nucleotidase: surE.
4. Adenosine <=> Inosine. Adenosine + H2O <=> Inosine + Ammonia (R01560, EC 3.5.4.4). Catalysed by purine-nucleoside/S-methyl-5'-thioadenosine phosphorylase / adenosine deaminase: DK67_791.
5. Inosine <=> Hypoxanthine. Inosine + Orthophosphate <=> Hypoxanthine + alpha-D-Ribose 1-phosphate (R01863, EC 2.4.2.1). Catalysed by purine-nucleoside/S-methyl-5'-thioadenosine phosphorylase / adenosine deaminase: DK67_791.
6. Hypoxanthine <=> Xanthine. Hypoxanthine + NAD+ + H2O <=> Xanthine + NADH + H+ (R01768, EC 1.17.1.4). Catalysed by xanthine dehydrogenase small subunit: xdhA (DK67_1288); xanthine dehydrogenase large subunit: xdhB (DK67_1289).
7. Xanthine <=> Urate. Xanthine + NAD+ + H2O <=> Urate + NADH + H+ (R02103, EC 1.17.1.4). Catalysed by xanthine dehydrogenase small subunit: xdhA; xanthine dehydrogenase large subunit: xdhB.

Reaction sequence 21
1. L-Glutamate <=> N-Acetyl-L-glutamate. Acetyl-CoA + L-Glutamate <=> CoA + N-Acetyl-L-glutamate (R00259, EC 2.3.1.1). Catalysed by glutamate N-acetyltransferase / amino-acid N-acetyltransferase: argJ (DK67_416).
2. N-Acetyl-L-glutamate <=> N-Acetyl-L-glutamate 5-phosphate. ATP + N-Acetyl-L-glutamate <=> ADP + N-Acetyl-L-glutamate 5-phosphate (R02649, EC 2.7.2.8). Catalysed by acetylglutamate kinase: argB (DK67_2974).
3. N-Acetyl-L-glutamate 5-phosphate <=> N-Acetyl-L-glutamate 5-semialdehyde. N-Acetyl-L-glutamate 5-semialdehyde + Orthophosphate + NADP+ <=> N-Acetyl-L-glutamate 5-phosphate + NADPH + H+ (R03443, EC 1.2.1.38). Catalysed by N-acetyl-gamma-glutamyl-phosphate reductase: argC (DK67_1696).
4. N-Acetyl-L-glutamate 5-semialdehyde <=> N-Acetylornithine. N-Acetylornithine + 2-Oxoglutarate <=> N-Acetyl-L-glutamate 5-semialdehyde + L-Glutamate (R02283, EC 2.6.1.11). Catalysed by acetylornithine/N-succinyldiaminopimelate aminotransferase: argD.
5. N-Acetylornithine <=> L-Ornithine. N-Acetylornithine + L-Glutamate <=> L-Ornithine + N-Acetyl-L-glutamate (R02282, EC 2.3.1.35). Catalysed by glutamate N-acetyltransferase / amino-acid N-acetyltransferase: argJ.

Reaction sequence 22
1. IMP <=> Xanthosine 5'-phosphate. IMP + NAD+ + H2O <=> Xanthosine 5'-phosphate + NADH + H+ (R01130, EC 1.1.1.205). Catalysed by IMP dehydrogenase: guaB (DK67_2358).
2. Xanthosine 5'-phosphate <=> GMP. ATP + Xanthosine 5'-phosphate + Ammonia <=> AMP + Diphosphate + GMP (R01230, EC 6.3.5.2). Catalysed by GMP synthase (glutamine-hydrolysing): guaA (DK67_2367). Alternatively: ATP + Xanthosine 5'-phosphate + L-Glutamine + H2O <=> AMP + Diphosphate + GMP + L-Glutamate (R01231, EC 6.3.5.2). Catalysed by GMP synthase (glutamine-hydrolysing): guaA.
3. GMP <=> GDP. ATP + GMP <=> ADP + GDP (R00332, EC 2.7.4.8). Catalysed by guanylate kinase: gmk (DK67_1392).
4. GDP <=> GTP. ATP + GDP <=> ADP + GTP (R00330, EC 2.7.4.6). Catalysed by nucleoside-diphosphate kinase: DK67_1609.

Reaction sequence 23
1. UMP <=> UDP. ATP + UMP <=> ADP + UDP (R00158, EC 2.7.4.22). Catalysed by uridylate kinase: pyrH (DK67_1130).
2. UDP <=> UTP. ATP + UDP <=> ADP + UTP (R00156, EC 2.7.4.6). Catalysed by nucleoside-diphosphate kinase: DK67_1609.
3. UTP <=> CTP. ATP + UTP + Ammonia <=> ADP + Orthophosphate + CTP (R00571, EC 6.3.4.2). Catalysed by CTP synthase: pyrG (DK67_1153). Alternatively: ATP + UTP + L-Glutamine + H2O <=> ADP + Orthophosphate + CTP + L-Glutamate (R00573, EC 6.3.4.2). Catalysed by CTP synthase: pyrG.
4. CTP <=> CDP. ATP + CDP <=> ADP + CTP (R00570, EC 2.7.4.6). Catalysed by nucleoside-diphosphate kinase: DK67_1609.

Reaction sequence 24
1. D-Glucuronate <=> D-Fructuronate (R01482, EC 5.3.1.12). Catalysed by glucuronate isomerase: uxaC (DK67_2770).
2. D-Fructuronate <=> D-Mannonate. D-Mannonate + NAD+ <=> D-Fructuronate + NADH + H+ (R02454, EC 1.1.1.57). Catalysed by fructuronate reductase: DK67_2768.
3. D-Mannonate <=> 2-Dehydro-3-deoxy-D-gluconate. D-Mannonate <=> 2-Dehydro-3-deoxy-D-gluconate + H2O (R05606, EC 4.2.1.8). Catalysed by mannonate dehydratase: uxuA (DK67_2772).
4. 2-Dehydro-3-deoxy-D-gluconate <=> 2-Dehydro-3-deoxy-6-phospho-D-gluconate. ATP + 2-Dehydro-3-deoxy-D-gluconate <=> ADP + 2-Dehydro-3-deoxy-6-phospho-D-gluconate (R01541, EC 2.7.1.45). Catalysed by 2-dehydro-3-deoxygluconokinase: DK67_1761.
5. 2-Dehydro-3-deoxy-6-phospho-D-gluconate <=> Pyruvate + D-Glyceraldehyde 3-phosphate. 2-Dehydro-3-deoxy-6-phospho-D-gluconate <=> D-Glyceraldehyde 3-phosphate + Pyruvate (R05605, EC 4.1.2.14). Catalysed by 2-dehydro-3-deoxyphosphogluconate aldolase / (4S)-4-hydroxy-2-oxoglutarate aldolase: eda (DK67_2116).

Reaction sequence 25
1. L-Histidine <=> Urocanate. L-Histidine <=> Urocanate + Ammonia (R01168, EC 4.3.1.3). Catalysed by histidine ammonia-lyase: hutH (DK67_2883).
2. Urocanate <=> 4-Imidazolone-5-propanoate. 4-Imidazolone-5-propanoate <=> Urocanate + H2O (R02914, EC 4.2.1.49). Catalysed by urocanate hydratase: hutU (DK67_2885).
3. 4-Imidazolone-5-propanoate <=> N-Formimino-L-glutamate. 4-Imidazolone-5-propanoate + H2O <=> N-Formimino-L-glutamate (R02288, EC 3.5.2.7). Catalysed by imidazolonepropionase: hutI (DK67_2882).
4. N-Formimino-L-glutamate <=> N-Formyl-L-glutamate. N-Formimino-L-glutamate + H2O <=> N-Formyl-L-glutamate + Ammonia (R02286, EC 3.5.3.13). Catalysed by formimidoylglutamate deiminase: hutF (DK67_2881).
5. N-Formyl-L-glutamate <=> L-Glutamate. N-Formyl-L-glutamate + H2O <=> Formate + L-Glutamate (R00525, EC 3.5.1.68). Catalysed by N-formylglutamate deformylase: hutG (DK67_2884).

Reaction sequence 26
1. Pantothenate <=> D-4'-Phosphopantothenate. ATP + Pantothenate <=> ADP + D-4'-Phosphopantothenate (R03018, EC 2.7.1.33). Catalysed by type I pantothenate kinase: coaA (DK67_279).
2. D-4'-Phosphopantothenate <=> (R)-4'-Phosphopantothenoyl-L-cysteine. CTP + D-4'-Phosphopantothenate + L-Cysteine <=> CMP + Diphosphate + (R)-4'-Phosphopantothenoyl-L-cysteine (R04231, EC 6.3.2.5). Catalysed by phosphopantothenoylcysteine decarboxylase / phosphopantothenate---cysteine ligase: coaBC (DK67_3009).
3. (R)-4'-Phosphopantothenoyl-L-cysteine <=> Pantetheine 4'-phosphate. (R)-4'-Phosphopantothenoyl-L-cysteine <=> Pantetheine 4'-phosphate + CO2 (R03269, EC 4.1.1.36). Catalysed by phosphopantothenoylcysteine decarboxylase / phosphopantothenate---cysteine ligase: coaBC.
4. Pantetheine 4'-phosphate <=> Dephospho-CoA. ATP + Pantetheine 4'-phosphate <=> Diphosphate + Dephospho-CoA (R03035, EC 2.7.7.3). Catalysed by pantetheine-phosphate adenylyltransferase: coaD (DK67_1190).
5. Dephospho-CoA <=> CoA. ATP + Dephospho-CoA <=> ADP + CoA (R00130, EC 2.7.1.24). Catalysed by dephospho-CoA kinase: coaE (DK67_296).

Reaction sequence 27
1. Pimeloyl-[acyl-carrier protein] <=> 8-Amino-7-oxononanoate. Pimeloyl-[acyl-carrier protein] + L-Alanine <=> 8-Amino-7-oxononanoate + Acyl-carrier protein + CO2 (R10124, EC 2.3.1.47). Catalysed by 8-amino-7-oxononanoate synthase: DK67_2496.
2. New starting compound: Pimeloyl-CoA <=> 8-Amino-7-oxononanoate. Pimeloyl-CoA + L-Alanine <=> 8-Amino-7-oxononanoate + CoA + CO2 (R03210, EC 2.3.1.47). Catalysed by 8-amino-7-oxononanoate synthase: DK67_2496.
3. 8-Amino-7-oxononanoate <=> 7,8-Diaminononanoate. S-Adenosyl-L-methionine + 8-Amino-7-oxononanoate <=> S-Adenosyl-4-methylthio-2-oxobutanoate + 7,8-Diaminononanoate (R03231, EC 2.6.1.62). Catalysed by adenosylmethionine---8-amino-7-oxononanoate aminotransferase: bioA (DK67_2494).
4. 7,8-Diaminononanoate <=> Dethiobiotin. ATP + 7,8-Diaminononanoate + CO2 <=> ADP + Orthophosphate + Dethiobiotin (R03182, EC 6.3.3.3). Catalysed by dethiobiotin synthetase: bioD (DK67_2495).
5. Dethiobiotin <=> Biotin. Dethiobiotin + Sulfur donor + 2 S-Adenosyl-L-methionine + 2 e- + 2 H+ <=> Biotin + 2 L-Methionine + 2 5'-Deoxyadenosine (R01078, EC 2.8.1.6). Catalysed by biotin synthase: bioB (DK67_2497).

Reaction sequence 28
1. Nitrate <=> Nitrite. Nitrite + Acceptor + H2O <=> Nitrate + Reduced acceptor (R00798, EC 1.7.99.-). Catalysed by nitrate reductase / nitrite oxidoreductase, alpha subunit: DK67_2314; nitrate reductase / nitrite oxidoreductase, beta subunit: narH (DK67_2313); nitrate reductase gamma subunit: narI (DK67_2311).

Name of this pathway: Metabolic pathways - Brucella suis bv. 3
KEGG pathway bsz01100
